Pathway: Aminoacyl-tRNA biosynthesis - Achromobacter xylosoxidans NH44784-1996
KEGG pathway axo00970
Organism: Achromobacter xylosoxidans NH44784-1996 (Prokaryotes > Bacteria > Betaproteobacteria > Achromobacter)
Projected from a reference pathway through KEGG orthologs, so not all of it need apply to this organism.
Class: Genetic Information Processing > Translation

## Reactions
- L-Asparaginyl-tRNA(Asn) => L-Aspartyl-tRNA(Asn). L-Asparaginyl-tRNA(Asn) + L-Glutamate + Orthophosphate + ADP <=> L-Aspartyl-tRNA(Asn) + L-Glutamine + ATP + H2O (R04212, EC 6.3.5.6). Catalysed by aspartyl-tRNA(Asn)/glutamyl-tRNA(Gln) amidotransferase subunit A: NH44784_029311.
- Glutaminyl-tRNA => L-Glutamyl-tRNA(Gln). Glutaminyl-tRNA + L-Glutamate + Orthophosphate + ADP <=> L-Glutamyl-tRNA(Gln) + L-Glutamine + ATP + H2O (R03905, EC 6.3.5.7). Catalysed by aspartyl-tRNA(Asn)/glutamyl-tRNA(Gln) amidotransferase subunit A: NH44784_029311.
- L-Glutamate => L-Glutamyl-tRNA(Glu). tRNA(Glu) + L-Glutamate + ATP <=> L-Glutamyl-tRNA(Glu) + Diphosphate + AMP (R05578, EC 6.1.1.17). Catalysed by glutamyl-tRNA synthetase: NH44784_015261.

## Other genes on the map
- NH44784_033891: tRNA-Ala [K14218]
- NH44784_033921: tRNA-Ala [K14218]
- NH44784_036791: tRNA-Ala [K14218]
- NH44784_041591: tRNA-Ala [K14218]
- NH44784_017611: tRNA-Arg [K14219]
- NH44784_035291: tRNA-Arg [K14219]
- NH44784_061391: tRNA-Arg [K14219]
- NH44784_061411: tRNA-Arg [K14219]
- NH44784_061421: tRNA-Arg [K14219]
- NH44784_063241: tRNA-Arg [K14219]
- NH44784_003061: tRNA-Asn [K14220]
- NH44784_020301: tRNA-Asn [K14220]
- NH44784_033871: tRNA-Asp [K14221]
- NH44784_033901: tRNA-Asp [K14221]
- NH44784_010961: tRNA-Cys [K14222]
- NH44784_059301: tRNA-Cys [K14222]
- NH44784_029851: tRNA-Gln [K14223]
- NH44784_033881: tRNA-Glu [K14224]
- NH44784_033911: tRNA-Glu [K14224]
- NH44784_008331: tRNA-Gly [K14225]
- NH44784_009031: tRNA-Gly [K14225]
- NH44784_010111: tRNA-Gly [K14225]
- NH44784_022521: tRNA-Gly [K14225]
- NH44784_028311: tRNA-Gly [K14225]
- NH44784_062821: tRNA-His [K14226]
- NH44784_036781: tRNA-Ile [K14227]
- NH44784_001301: tRNA-Leu [K14228]
- NH44784_001321: tRNA-Leu [K14228]
- NH44784_006891: tRNA-Leu [K14228]
- NH44784_027861: tRNA-Leu [K14228]
- NH44784_055691: tRNA-Leu [K14228]
- NH44784_012901: tRNA-Lys [K14229]
- NH44784_013101: tRNA-Lys [K14229]
- NH44784_001421: tRNA-Met [K14230]
- NH44784_002461: tRNA-Met [K14230]
- NH44784_003021: tRNA-Met [K14230]
- NH44784_037681: tRNA-Met [K14230]
- NH44784_026321: tRNA-Phe [K14231]
- NH44784_025981: tRNA-Pro [K14232]
- NH44784_035831: tRNA-Pro [K14232]
- NH44784_039071: tRNA-Pro [K14232]
- NH44784_006941: tRNA-Ser [K14233]
- NH44784_007571: tRNA-Ser [K14233]
- NH44784_014911: tRNA-Ser [K14233]
- NH44784_061651: tRNA-Ser [K14233]
- NH44784_003071: tRNA-Thr [K14234]
- NH44784_020281: tRNA-Thr [K14234]
- NH44784_022531: tRNA-Thr [K14234]
- NH44784_022551: tRNA-Trp [K14235]
- NH44784_022511: tRNA-Tyr [K14236]
- NH44784_001241: tRNA-Val [K14237]
- NH44784_014241: tRNA-Val [K14237]
- NH44784_038551: tRNA-Val [K14237]
- NH44784_024271: Aspartyl-tRNA(Asn) amidotransferase subunit
- NH44784_025021: Aspartyl-tRNA(Asn) amidotransferase subunit
- NH44784_041441: Aspartyl-tRNA(Asn) amidotransferase subunit
- NH44784_045021: Asp-tRNAAsn/Glu-tRNAGln amidotransferase
- NH44784_025011: Aspartyl-tRNA(Asn) amidotransferase subunit
- NH44784_025031: Aspartyl-tRNA(Asn) amidotransferase subunit
